Pathway: Pentose phosphate pathway - Klebsiella pneumoniae CG43
KEGG pathway kpi00030
Organism: Klebsiella pneumoniae CG43 (Prokaryotes > Bacteria > Enterobacteria > Klebsiella)
Genes are placed on KEGG's reference pathway by orthology. The organism may not use every step.
Class: Metabolism > Carbohydrate metabolism

The pentose phosphate pathway is a process of glucose turnover that produces NADPH as reducing equivalents and pentoses as essential parts of nucleotides. There are two different phases in the pathway. One is irreversible oxidative phase in which glucose-6P is converted to ribulose-5P by oxidative decarboxylation, and NADPH is generated. The other is reversible non-oxidative phase in which phosphorylated sugars are interconverted to generate xylulose-5P, ribulose-5P, and ribose-5P. Phosphoribosyl pyrophosphate (PRPP) formed from ribose-5P is an activated compound used in the biosynthesis of histidine and purine/pyrimidine nucleotides. This pathway map also shows the Entner-Doudoroff pathway where 6-P-gluconate is dehydrated and then cleaved into pyruvate and glyceraldehyde-3P.

Pentose phosphate pathway (Pentose phosphate cycle) (module M00004, complete in this genome):
(1) beta-D-Glucose 6-phosphate => D-Glucono-1,5-lactone 6-phosphate. beta-D-Glucose 6-phosphate + NADP+ <=> D-Glucono-1,5-lactone 6-phosphate + NADPH + H+ (R02736, EC 1.1.1.363, 1.1.1.49). Catalysed by glucose-6-phosphate 1-dehydrogenase: D364_12035. Alternatively: beta-D-Glucose 6-phosphate + NAD+ <=> D-Glucono-1,5-lactone 6-phosphate + NADH + H+ (R10907, EC 1.1.1.363). Catalysed by glucose-6-phosphate 1-dehydrogenase: D364_12035.
(2) D-Glucono-1,5-lactone 6-phosphate => 6-Phospho-D-gluconate. D-Glucono-1,5-lactone 6-phosphate + H2O <=> 6-Phospho-D-gluconate (R02035, EC 3.1.1.31). Catalysed by 6-phosphogluconolactonase: D364_04040, D364_23600.
(3) 6-Phospho-D-gluconate => D-Ribulose 5-phosphate. 6-Phospho-D-gluconate + NADP+ <=> D-Ribulose 5-phosphate + CO2 + NADPH + H+ (R01528, EC 1.1.1.44). Catalysed by 6-phosphogluconate dehydrogenase: D364_12745. Alternatively: 6-Phospho-D-gluconate + NAD+ <=> D-Ribulose 5-phosphate + CO2 + NADH + H+ (R10221, EC 1.1.1.343). Catalysed by 6-phosphogluconate dehydrogenase: D364_12745.
(4) D-Ribulose 5-phosphate <=> D-Xylulose 5-phosphate (R01529, EC 5.1.3.1). Catalysed by ribulose-phosphate 3-epimerase: D364_19225.
(5) From the product of step 3: D-Ribulose 5-phosphate <=> D-Ribose 5-phosphate. D-Ribose 5-phosphate <=> D-Ribulose 5-phosphate (R01056, EC 5.3.1.6). Catalysed by ribose 5-phosphate isomerase A: D364_17240; ribose 5-phosphate isomerase B: D364_05835.
(6) D-Ribose 5-phosphate + D-Xylulose 5-phosphate <=> Sedoheptulose 7-phosphate + D-Glyceraldehyde 3-phosphate. Sedoheptulose 7-phosphate + D-Glyceraldehyde 3-phosphate <=> D-Ribose 5-phosphate + D-Xylulose 5-phosphate (R01641, EC 2.2.1.1). Catalysed by transketolase: D364_03145, D364_03150, D364_04335, D364_04340, D364_05845, D364_14260, D364_17280.
(7) Sedoheptulose 7-phosphate + D-Glyceraldehyde 3-phosphate <=> D-Erythrose 4-phosphate + D-Fructose 6-phosphate (R08575, EC 2.2.1.2). Catalysed by transaldolase: D364_00035, D364_05840, D364_14255.
(8) D-Erythrose 4-phosphate + D-Xylulose 5-phosphate <=> D-Fructose 6-phosphate + D-Glyceraldehyde 3-phosphate. D-Fructose 6-phosphate + D-Glyceraldehyde 3-phosphate <=> D-Erythrose 4-phosphate + D-Xylulose 5-phosphate (R01067, EC 2.2.1.1). Catalysed by transketolase: D364_03145, D364_03150, D364_04335, D364_04340, D364_05845, D364_14260, D364_17280.
(9) D-Fructose 6-phosphate <=> alpha-D-Glucose 6-phosphate. alpha-D-Glucose 6-phosphate <=> D-Fructose 6-phosphate (R13199, EC 5.3.1.9). Catalysed by glucose-6-phosphate isomerase: pgi (D364_22475).
(10) alpha-D-Glucose 6-phosphate <=> beta-D-Glucose 6-phosphate (R02739, EC 5.3.1.9). Catalysed by glucose-6-phosphate isomerase: pgi.

Entner-Doudoroff pathway, glucose-6P => glyceraldehyde-3P + pyruvate (module M00008, complete in this genome):
(1) beta-D-Glucose 6-phosphate => D-Glucono-1,5-lactone 6-phosphate. Reaction R02736 (D364_12035), as in step 1 of module M00004.
(2) D-Glucono-1,5-lactone 6-phosphate => 6-Phospho-D-gluconate. Reaction R02035 (D364_04040, D364_23600), as in step 2 of module M00004.
(3) 6-Phospho-D-gluconate => 2-Dehydro-3-deoxy-6-phospho-D-gluconate. 6-Phospho-D-gluconate <=> 2-Dehydro-3-deoxy-6-phospho-D-gluconate + H2O (R02036, EC 4.2.1.12). Catalysed by phosphogluconate dehydratase: D364_12030.
(4) 2-Dehydro-3-deoxy-6-phospho-D-gluconate <=> D-Glyceraldehyde 3-phosphate + Pyruvate (R05605, EC 4.1.2.14). Catalysed by 2-dehydro-3-deoxyphosphogluconate aldolase / (4S)-4-hydroxy-2-oxoglutarate aldolase: D364_12025.

Formaldehyde assimilation, ribulose monophosphate pathway (module M00345, partly present):
(1) D-Ribulose 5-phosphate + Formaldehyde <=> D-arabino-Hex-3-ulose 6-phosphate. Reaction R05338. No gene is listed for this step.
(2) D-arabino-Hex-3-ulose 6-phosphate <=> D-Fructose 6-phosphate. Reaction R05339. No gene is listed for this step.
(3) D-Fructose 6-phosphate => D-Fructose 1,6-bisphosphate. ATP + D-Fructose 6-phosphate <=> ADP + D-Fructose 1,6-bisphosphate (R00756, EC 2.7.1.11). Catalysed by 6-phosphofructokinase 1: D364_21520; 6-phosphofructokinase 2: D364_11185.
(4) D-Fructose 1,6-bisphosphate <=> D-Glyceraldehyde 3-phosphate. D-Fructose 1,6-bisphosphate <=> Glycerone phosphate + D-Glyceraldehyde 3-phosphate (R01068, EC 4.1.2.13). Catalysed by fructose-bisphosphate aldolase, class II: D364_01780, D364_17265; fructose-bisphosphate aldolase, class I: D364_12990.

Further reactions:
* D-Ribose 5-phosphate <=> 5-Phospho-alpha-D-ribose 1-diphosphate. ATP + D-Ribose 5-phosphate <=> AMP + 5-Phospho-alpha-D-ribose 1-diphosphate (R01049, EC 2.7.6.1). Catalysed by ribose-phosphate pyrophosphokinase: D364_11450.
* 2-Dehydro-3-deoxy-D-gluconate => 2-Dehydro-3-deoxy-6-phospho-D-gluconate. ATP + 2-Dehydro-3-deoxy-D-gluconate <=> ADP + 2-Dehydro-3-deoxy-6-phospho-D-gluconate (R01541, EC 2.7.1.45). Catalysed by 2-dehydro-3-deoxygluconokinase: D364_19825, D364_20005.
* D-Fructose 1,6-bisphosphate => D-Fructose 6-phosphate. D-Fructose 1,6-bisphosphate + H2O <=> D-Fructose 6-phosphate + Orthophosphate (R00762, EC 3.1.3.11). Catalysed by fructose-1,6-bisphosphatase II: D364_20445; fructose-1,6-bisphosphatase I: D364_23525.
* alpha-D-Glucose 6-phosphate <=> beta-D-Fructose 6-phosphate (R02740, EC 5.3.1.9). Catalysed by glucose-6-phosphate isomerase: pgi.
* D-Gluconic acid => 6-Phospho-D-gluconate. ATP + D-Gluconic acid <=> ADP + 6-Phospho-D-gluconate (R01737, EC 2.7.1.12). Catalysed by gluconokinase: gntK (D364_19450).
* D-Gluconic acid <=> 2-Keto-D-gluconic acid. D-Gluconic acid + NADP+ <=> 2-Keto-D-gluconic acid + NADPH + H+ (R01739, EC 1.1.1.215). Catalysed by glyoxylate/hydroxypyruvate/2-ketogluconate reductase: D364_20015.
* D-Gluconic acid => 2-Keto-D-gluconic acid. D-Gluconic acid + FAD <=> 2-Keto-D-gluconic acid + FADH2 (R01741, EC 1.1.99.3). Catalysed by gluconate 2-dehydrogenase alpha chain: D364_10680; gluconate 2-dehydrogenase gamma chain: D364_10685; gluconate 2-dehydrogenase (acceptor) , cytochrome c subunit: D364_10675.
* D-Glycerate => 2-Phospho-D-glycerate. D-Glycerate + ATP <=> 2-Phospho-D-glycerate + ADP (R08572, EC 2.7.1.165). Catalysed by glycerate 2-kinase: D364_06515.
* D-Ribose <=> D-Ribose 5-phosphate. ATP + D-Ribose <=> ADP + D-Ribose 5-phosphate (R01051, EC 2.7.1.15). Catalysed by ribokinase: D364_08705, D364_08855, D364_21215.
* alpha-D-Ribose 1-phosphate <=> D-Ribose 5-phosphate (R01057, EC 5.4.2.2, 5.4.2.7). Catalysed by phosphoglucomutase: D364_03715; phosphopentomutase: D364_24690.
* 2-Deoxy-D-ribose 1-phosphate <=> 2-Deoxy-D-ribose 5-phosphate (R02749, EC 5.4.2.7). Catalysed by phosphopentomutase: D364_24690.
* 2-Deoxy-D-ribose 5-phosphate <=> D-Glyceraldehyde 3-phosphate. 2-Deoxy-D-ribose 5-phosphate <=> D-Glyceraldehyde 3-phosphate + Acetaldehyde (R01066, EC 4.1.2.4). Catalysed by deoxyribose-phosphate aldolase: D364_08720, D364_24680.
* Deoxyribose <=> 2-Deoxy-D-ribose 5-phosphate. 2-Deoxy-D-ribose 5-phosphate + ADP <=> Deoxyribose + ATP (R02750, EC 2.7.1.15). Catalysed by ribokinase: D364_08705, D364_08855, D364_21215.
* D-Glucose => D-Glucono-1,5-lactone. D-Glucose + Ubiquinone <=> D-Glucono-1,5-lactone + Ubiquinol (R06620, EC 1.1.5.2). Catalysed by quinoprotein glucose dehydrogenase: D364_00620.
* D-Ribose 1,5-bisphosphate => 5-Phospho-alpha-D-ribose 1-diphosphate. D-Ribose 1,5-bisphosphate + ATP <=> 5-Phospho-alpha-D-ribose 1-diphosphate + ADP (R06836, EC 2.7.4.23). Catalysed by ribose 1,5-bisphosphokinase: D364_22880.

Modules complete in this genome:
* Glucuronate degradation, glucuronate => pyruvate + glyceraldehyde-3P (M00061)
* Pentose phosphate pathway (Pentose phosphate cycle) (M00004)
* PRPP biosynthesis, ribose-5P => PRPP (M00005)
* Pentose phosphate pathway, oxidative phase, glucose-6P => ribulose-5P (M00006)
* Pentose phosphate pathway, non-oxidative phase, fructose-6P => ribose-5P (M00007)
* Entner-Doudoroff pathway, glucose-6P => glyceraldehyde-3P + pyruvate (M00008)
* Galacturonate degradation, bacteria, galacturonate => pyruvate + glyceraldehyde-3P (M00631)
